One subsystem of 1263027.0 (lanl/friendlyNets), a genome-scale metabolic model of Firmicutes bacterium CAG:534: 14 reactions and 7 genes.
The model file names no subsystems; reactions are grouped by the subsystem or pathway that their identifiers have in BiGG, VMH, KEGG or MetaCyc, so a group may be only a fragment of its pathway.

- 2-C-methyl-D-erythritol4-phosphate + NADP <=> 1-deoxy-D-xylulose5-phosphate + NADPH + H+ in the cytosol. 1-Deoxy-D-xylulose-5-phosphate isomeroreductase (EC 1.1.1.267), encoded by CDD47731.1.
- CTP + 2-C-methyl-D-erythritol4-phosphate => PPi + 4--cytidine5-diphospho-2-C-methyl-D-erythritol in the cytosol. CTP: 2-C-Methyl-D-erythritol 4-phosphate cytidylyltransferase (EC 2.7.7.60), encoded by CDD48244.1.
- 4--cytidine5-diphospho-2-C-methyl-D-erythritol + ATP => ADP + H+ + 2-phospho-4--cytidine5-diphospho-2-C-methyl-D-erythritol in the cytosol. ATP:4-(Cytidine 5'-diphospho)-2-C-methyl-D-erythritol 2-phosphotransferase (EC 2.7.1.148), encoded by CDD47258.1.
- 2-phospho-4--cytidine5-diphospho-2-C-methyl-D-erythritol <=> 2-C-methyl-D-erythritol2-4-cyclodiphosphate + CMP in the cytosol. 2-Phospho-4-(cytidine 5'-diphospho)-2-C-methyl-D-erythritol CMP-lyase (cyclizing) (EC 4.6.1.12), encoded by CDD45901.1.
- 2 H+ + 2-C-methyl-D-erythritol2-4-cyclodiphosphate + 2 Reducedferredoxin => H2O + 1-Hydroxy-2-methyl-2-butenyl 4-diphosphate + 2 Oxidizedferredoxin in the cytosol. (E)-4-hydroxy-3-methylbut-2-en-1-yl-diphosphate:oxidized ferredoxinoxidoreductase (hydrating) (EC 1.17.7.1), no gene assigned.
- 1-Hydroxy-2-methyl-2-butenyl 4-diphosphate + NADH + H+ => H2O + NAD + DMAPP in the cytosol. 1-hydroxy-2-methyl-2-(E)-butenyl 4-diphosphate reductase (dmpp) (EC 1.17.1.2), encoded by CDD45991.1.
- Isopentenyldiphosphate <=> DMAPP in the cytosol. Isopentenyl-diphosphate delta3-delta2-isomerase (EC 5.3.3.2), encoded by CDD45918.1.
- Isopentenyldiphosphate + DMAPP => PPi + H+ + Geranyldiphosphate in the cytosol. Dimethylallyl-diphosphate:isopentenyl-diphosphate (EC 2.5.1.1), no gene assigned.
- Geranyldiphosphate + Isopentenyldiphosphate => PPi + H+ + Farnesyldiphosphate in the cytosol. Geranyl-diphosphate:isopentenyl-diphosphate geranyltrans-transferase (EC 2.5.1.10), encoded by CDD47168.1.
- 4 Isopentenyldiphosphate + Farnesyldiphosphate => 4 PPi + 4 H+ + all-trans-Heptaprenyl diphosphate in the cytosol. (2E,6E)-farnesyl-diphosphate:isopentenyl-diphosphate farnesyltranstransferase (adding 4 isopentenyl units) (EC 2.5.1.30), no gene assigned.
- NADPH + H+ + 1-Hydroxy-2-methyl-2-butenyl 4-diphosphate => H2O + NADP + Isopentenyldiphosphate in the cytosol. isopentenyl-diphosphate:NAD(P)+ oxidoreductase (EC 1.17.1.2), encoded by CDD45991.1.
- 7 Isopentenyldiphosphate + trans,trans,cis-Geranylgeranyl diphosphate => 7 PPi + 7 H+ + Bactoprenyl diphosphate in the cytosol. (2E,6E)-farnesyl-diphosphate:isopentenyl-diphosphate cistransferase (adding 8 isopentenyl units) (EC 2.5.1.31), no gene assigned.
- Protein C-terminal S-farnesyl-L-cysteine methyl ester + S-Adenosyl-homocysteine => Protein C-terminal S-farnesyl-L-cysteine + S-Adenosyl-L-methionine in the cytosol. S-Adenosyl-L-methionine:protein-C-terminal-S-farnesyl-L-cysteine O-methyltransferase (EC 2.1.1.100), no gene assigned.
- H+ + Methanol + Protein C-terminal S-farnesyl-L-cysteine => H2O + Protein C-terminal S-farnesyl-L-cysteine methyl ester in the cytosol. prenylcycteine methylesterase (EC 3.1.1.-), no gene assigned.

Genes: CDD47731.1, CDD45918.1, CDD45901.1, CDD47258.1, CDD45991.1, CDD48244.1, CDD47168.1

Subsystem: Terpenoid backbone biosynthesis